A KEGG organism pathway
Organism: Dickeya fangzhongdai DSM 101947 (Prokaryotes > Bacteria > Enterobacteria > Dickeya) (part 3 of 3)
Derived from the reference map by orthology, which does not show that the pathway is active here.

[Further reactions]
- L-Glutamate 5-semialdehyde <=> L-Glutamyl 5-phosphate. L-Glutamate 5-semialdehyde + Orthophosphate + NADP+ <=> L-Glutamyl 5-phosphate + NADPH + H+ (R03313, EC 1.2.1.41). Catalysed by glutamate-5-semialdehyde dehydrogenase: proA (CVE23_17280).
- N-Acetyl-L-glutamate 5-semialdehyde <=> N-Acetyl-L-glutamate 5-phosphate. N-Acetyl-L-glutamate 5-semialdehyde + Orthophosphate + NADP+ <=> N-Acetyl-L-glutamate 5-phosphate + NADPH + H+ (R03443, EC 1.2.1.38). Catalysed by N-acetyl-gamma-glutamyl-phosphate reductase: CVE23_00965.
- L-Ornithine <=> Putrescine. L-Ornithine <=> Putrescine + CO2 (R00670, EC 4.1.1.17). Catalysed by ornithine decarboxylase: CVE23_05125.
- S-Adenosylmethioninamine + Putrescine <=> Spermidine. S-Adenosylmethioninamine + Putrescine <=> 5'-Methylthioadenosine + Spermidine (R01920, EC 2.5.1.16). Catalysed by spermidine synthase: CVE23_16865.
- sn-Glycerol 3-phosphate <=> Glycerone phosphate. sn-Glycerol 3-phosphate + NAD+ <=> Glycerone phosphate + NADH + H+ (R00842, EC 1.1.1.94). Catalysed by glycerol-3-phosphate dehydrogenase (NAD(P)+): CVE23_00910.
- sn-Glycerol 3-phosphate <=> Glycerone phosphate. sn-Glycerol 3-phosphate + NADP+ <=> Glycerone phosphate + NADPH + H+ (R00844, EC 1.1.1.94). Catalysed by glycerol-3-phosphate dehydrogenase (NAD(P)+): CVE23_00910.
- sn-Glycerol 3-phosphate <=> Glycerone phosphate. sn-Glycerol 3-phosphate + FAD <=> Glycerone phosphate + FADH2 (R00848, EC 1.1.5.3). Catalysed by glycerol-3-phosphate dehydrogenase: CVE23_20680, CVE23_20780; glycerol-3-phosphate dehydrogenase subunit B: CVE23_20775; glycerol-3-phosphate dehydrogenase subunit C: glpC (CVE23_20770).
- sn-Glycerol 3-phosphate <=> 1-Acyl-sn-glycerol 3-phosphate. sn-Glycerol 3-phosphate + Acyl-CoA <=> 1-Acyl-sn-glycerol 3-phosphate + CoA (R00851, EC 2.3.1.15). Catalysed by glycerol-3-phosphate O-acyltransferase: CVE23_03280.
- sn-Glycerol 3-phosphate <=> 1-Acyl-sn-glycerol 3-phosphate. Acyl phosphate + sn-Glycerol 3-phosphate <=> 1-Acyl-sn-glycerol 3-phosphate + Orthophosphate (R12241, EC 2.3.1.275). Catalysed by acyl phosphate:glycerol-3-phosphate acyltransferase: CVE23_17875.
- D-Ribulose 5-phosphate <=> D-Xylulose 5-phosphate (R01529, EC 5.1.3.1). Catalysed by ribulose-phosphate 3-epimerase: CVE23_20505.
- 2-Polyprenyl-6-methoxyphenol <=> 2-Polyprenyl-6-methoxy-1,4-benzoquinone. 2-Polyprenyl-6-methoxyphenol + Oxygen <=> 2-Polyprenyl-6-methoxy-1,4-benzoquinone + H2O (R08773, EC 1.14.13.-). Catalysed by 2-octaprenyl-6-methoxyphenol hydroxylase: CVE23_02500.
- 2-Polyprenyl-6-methoxy-1,4-benzoquinone <=> 2-Polyprenyl-3-methyl-6-methoxy-1,4-benzoquinone. 2-Polyprenyl-6-methoxy-1,4-benzoquinone + S-Adenosyl-L-methionine <=> 2-Polyprenyl-3-methyl-6-methoxy-1,4-benzoquinone + S-Adenosyl-L-homocysteine (R08774). Catalysed by demethylmenaquinone methyltransferase / 2-methoxy-6-polyprenyl-1,4-benzoquinol methylase: CVE23_00985.
- 2-Polyprenyl-3-methyl-6-methoxy-1,4-benzoquinone <=> 2-Polyprenyl-3-methyl-5-hydroxy-6-methoxy-1,4-benzoquinone. 2-Polyprenyl-3-methyl-6-methoxy-1,4-benzoquinone + Reduced acceptor + Oxygen <=> 2-Polyprenyl-3-methyl-5-hydroxy-6-methoxy-1,4-benzoquinone + Acceptor + H2O (R08775, EC 1.14.13.-). Catalysed by 3-demethoxyubiquinol 3-hydroxylase: ubiF.
- D-Fructose 6-phosphate <=> D-Fructose 1,6-bisphosphate. ATP + D-Fructose 6-phosphate <=> ADP + D-Fructose 1,6-bisphosphate (R00756, EC 2.7.1.11). Catalysed by 6-phosphofructokinase 1: pfkA (CVE23_21350).
- D-Fructose 1,6-bisphosphate <=> Glycerone phosphate + D-Glyceraldehyde 3-phosphate (R01068, EC 4.1.2.13). Catalysed by fructose-bisphosphate aldolase, class II: CVE23_19360.
- D-Glyceraldehyde 3-phosphate <=> Glycerone phosphate (R01015, EC 5.3.1.1). Catalysed by triosephosphate isomerase (TIM): CVE23_21325.
- D-Glyceraldehyde 3-phosphate <=> 3-Phospho-D-glyceroyl phosphate. D-Glyceraldehyde 3-phosphate + Orthophosphate + NAD+ <=> 3-Phospho-D-glyceroyl phosphate + NADH + H+ (R01061, EC 1.2.1.12). Catalysed by glyceraldehyde 3-phosphate dehydrogenase (phosphorylating): CVE23_10805.
- D-Glyceraldehyde 3-phosphate + D-Fructose 6-phosphate <=> D-Erythrose 4-phosphate + D-Xylulose 5-phosphate. D-Fructose 6-phosphate + D-Glyceraldehyde 3-phosphate <=> D-Erythrose 4-phosphate + D-Xylulose 5-phosphate (R01067, EC 2.2.1.1). Catalysed by transketolase: tkt (CVE23_10605), tkt (CVE23_19375).
- D-Glyceraldehyde 3-phosphate + Sedoheptulose 7-phosphate <=> D-Xylulose 5-phosphate + D-Ribose 5-phosphate. Sedoheptulose 7-phosphate + D-Glyceraldehyde 3-phosphate <=> D-Ribose 5-phosphate + D-Xylulose 5-phosphate (R01641, EC 2.2.1.1). Catalysed by transketolase: tkt.
- D-Ribose 5-phosphate <=> 5-Phospho-alpha-D-ribose 1-diphosphate. ATP + D-Ribose 5-phosphate <=> AMP + 5-Phospho-alpha-D-ribose 1-diphosphate (R01049, EC 2.7.6.1). Catalysed by ribose-phosphate pyrophosphokinase: CVE23_11535.
- D-Ribose 5-phosphate <=> D-Ribulose 5-phosphate (R01056, EC 5.3.1.6). Catalysed by ribose 5-phosphate isomerase A: CVE23_19335; ribose 5-phosphate isomerase B: CVE23_10595.
- D-Glyceraldehyde 3-phosphate + Sedoheptulose 7-phosphate <=> D-Erythrose 4-phosphate + D-Fructose 6-phosphate. Sedoheptulose 7-phosphate + D-Glyceraldehyde 3-phosphate <=> D-Erythrose 4-phosphate + D-Fructose 6-phosphate (R08575, EC 2.2.1.2). Catalysed by transaldolase: tal (CVE23_04450), tal (CVE23_10600), tal (CVE23_19245).
- D-Fructose 6-phosphate <=> D-Fructose 1,6-bisphosphate. D-Fructose 1,6-bisphosphate + H2O <=> D-Fructose 6-phosphate + Orthophosphate (R00762, EC 3.1.3.11). Catalysed by fructose-1,6-bisphosphatase II: glpX (CVE23_21305); fructose-1,6-bisphosphatase I: CVE23_19430.
- 2-Oxoadipate <=> Glutaryl-CoA. 2-Oxoadipate + CoA + NAD+ <=> Glutaryl-CoA + CO2 + NADH + H+ (R01933, EC 1.2.1.-). Catalysed by dihydrolipoyl dehydrogenase: lpdA; 2-oxoglutarate dehydrogenase E2 component (dihydrolipoamide succinyltransferase): CVE23_06875.
- Indole <=> L-Tryptophan. L-Serine + Indole <=> L-Tryptophan + H2O (R00674, EC 4.2.1.20). Catalysed by tryptophan synthase alpha chain: CVE23_11005; tryptophan synthase beta chain: trpB.
- S-Adenosyl-L-methionine <=> S-Adenosylmethioninamine. S-Adenosyl-L-methionine + H+ <=> S-Adenosylmethioninamine + CO2 (R00178, EC 4.1.1.50). Catalysed by S-adenosylmethionine decarboxylase: CVE23_16870.
- L-Arginine <=> Urea + L-Ornithine. L-Arginine + H2O <=> L-Ornithine + Urea (R00551, EC 3.5.3.1). Catalysed by arginase: CVE23_13090.
- Urea <=> Urea-1-carboxylate. ATP + Urea + HCO3- <=> ADP + Orthophosphate + Urea-1-carboxylate (R00774, EC 6.3.4.6). Catalysed by urea/guanidine carboxylase: uca (CVE23_00310).
- Urea-1-carboxylate <=> CO2. Urea-1-carboxylate + H2O <=> 2 CO2 + 2 Ammonia (R00005, EC 3.5.1.54). Catalysed by allophanate hydrolase: atzF (CVE23_17460).
- L-Arginine <=> Agmatine. L-Arginine <=> Agmatine + CO2 (R00566, EC 4.1.1.19). Catalysed by arginine decarboxylase: CVE23_19385.
- Agmatine <=> N-Carbamoylputrescine. Agmatine + H2O <=> N-Carbamoylputrescine + Ammonia (R01416, EC 3.5.3.12). Catalysed by agmatine deiminase: aguA (CVE23_21335).
- Prephenate <=> 3-(4-Hydroxyphenyl)pyruvate. Prephenate + NAD+ <=> 3-(4-Hydroxyphenyl)pyruvate + CO2 + NADH + H+ (R01728, EC 1.3.1.12). Catalysed by chorismate mutase / prephenate dehydrogenase: tyrA.
- Isocitrate <=> Oxalosuccinate. Isocitrate + NADP+ <=> Oxalosuccinate + NADPH + H+ (R01899, EC 1.1.1.42). Catalysed by isocitrate dehydrogenase: CVE23_12050.
- Oxalosuccinate <=> 2-Oxoglutarate. Oxalosuccinate <=> 2-Oxoglutarate + CO2 (R00268, EC 1.1.1.42). Catalysed by isocitrate dehydrogenase: CVE23_12050.
- (S)-Malate <=> Oxaloacetate. (S)-Malate + Quinone <=> Oxaloacetate + Hydroquinone (R00361, EC 1.1.5.4). Catalysed by malate dehydrogenase (quinone): mqo (CVE23_15035).
- (S)-Malate <=> Fumarate. (S)-Malate <=> Fumarate + H2O (R01082, EC 4.2.1.2). Catalysed by fumarate hydratase, class I: CVE23_04690; fumarate hydratase, class II: fumC (CVE23_11190).
- D-Glucose 1-phosphate <=> alpha-D-Glucose 6-phosphate (R00959, EC 5.4.2.2). Catalysed by phosphoglucomutase: CVE23_06765.
- alpha-D-Glucose 6-phosphate <=> beta-D-Glucose 6-phosphate (R02739, EC 5.1.3.15, 5.3.1.9). Catalysed by glucose-6-phosphate 1-epimerase: CVE23_10800; glucose-6-phosphate isomerase: CVE23_19970.
- beta-D-Glucose 6-phosphate <=> D-Glucono-1,5-lactone 6-phosphate. beta-D-Glucose 6-phosphate + NADP+ <=> D-Glucono-1,5-lactone 6-phosphate + NADPH + H+ (R02736, EC 1.1.1.363, 1.1.1.49). Catalysed by glucose-6-phosphate 1-dehydrogenase: zwf (CVE23_10670).
- D-Glucono-1,5-lactone 6-phosphate <=> 6-Phospho-D-gluconate. D-Glucono-1,5-lactone 6-phosphate + H2O <=> 6-Phospho-D-gluconate (R02035, EC 3.1.1.31). Catalysed by 6-phosphogluconolactonase: CVE23_07075, CVE23_07325.
- 6-Phospho-D-gluconate <=> D-Ribulose 5-phosphate. 6-Phospho-D-gluconate + NADP+ <=> D-Ribulose 5-phosphate + CO2 + NADPH + H+ (R01528, EC 1.1.1.44). Catalysed by 6-phosphogluconate dehydrogenase: CVE23_07235.
- 6-Phospho-D-gluconate <=> D-Ribulose 5-phosphate. 6-Phospho-D-gluconate + NAD+ <=> D-Ribulose 5-phosphate + CO2 + NADH + H+ (R10221, EC 1.1.1.343). Catalysed by 6-phosphogluconate dehydrogenase: CVE23_07235.
- beta-D-Glucose 6-phosphate <=> D-Glucono-1,5-lactone 6-phosphate. beta-D-Glucose 6-phosphate + NAD+ <=> D-Glucono-1,5-lactone 6-phosphate + NADH + H+ (R10907, EC 1.1.1.363). Catalysed by glucose-6-phosphate 1-dehydrogenase: zwf.
- alpha-D-Glucose 6-phosphate <=> beta-D-Fructose 6-phosphate (R02740, EC 5.3.1.9). Catalysed by glucose-6-phosphate isomerase: CVE23_19970.
- alpha-D-Glucose 6-phosphate <=> D-Fructose 6-phosphate (R13199, EC 5.3.1.9). Catalysed by glucose-6-phosphate isomerase: CVE23_19970.
- D-Glucose 1-phosphate <=> D-Glucose 6-phosphate (R08639, EC 5.4.2.2). Catalysed by phosphoglucomutase: CVE23_06765.
- D-Glucose 6-phosphate <=> D-Glucose. ATP + D-Glucose <=> ADP + D-Glucose 6-phosphate (R00299, EC 2.7.1.2). Catalysed by glucokinase: CVE23_00185.
- D-Gluconic acid <=> 6-Phospho-D-gluconate. ATP + D-Gluconic acid <=> ADP + 6-Phospho-D-gluconate (R01737, EC 2.7.1.12). Catalysed by gluconokinase: idnK (CVE23_20750).
- D-Glucose 6-phosphate <=> D-Fructose 6-phosphate (R00771, EC 5.3.1.9). Catalysed by glucose-6-phosphate isomerase: CVE23_19970.
- 1D-myo-Inositol 3-phosphate <=> myo-Inositol. 1D-myo-Inositol 3-phosphate + H2O <=> myo-Inositol + Orthophosphate (R01187, EC 3.1.3.25). Catalysed by myo-inositol-1(or 4)-monophosphatase: CVE23_11395, CVE23_16395.
- myo-Inositol <=> 2,4,6/3,5-Pentahydroxycyclohexanone. myo-Inositol + NAD+ <=> 2,4,6/3,5-Pentahydroxycyclohexanone + NADH + H+ (R01183, EC 1.1.1.18). Catalysed by myo-inositol 2-dehydrogenase / D-chiro-inositol 1-dehydrogenase: iolG (CVE23_04270).
- Starch <=> D-Glucose 1-phosphate. Starch + Orthophosphate <=> Amylose + D-Glucose 1-phosphate (R02111, EC 2.4.1.1). Catalysed by glycogen phosphorylase: CVE23_20640, CVE23_20695; 4-alpha-glucanotransferase: CVE23_20635.
- L-Homoserine <=> O-Succinyl-L-homoserine. Succinyl-CoA + L-Homoserine <=> CoA + O-Succinyl-L-homoserine (R01777, EC 2.3.1.46). Catalysed by homoserine O-acetyltransferase/O-succinyltransferase: CVE23_02120; homoserine O-succinyltransferase/O-acetyltransferase: CVE23_20030.
- O-Succinyl-L-homoserine <=> Succinate + L-Cystathionine. O-Succinyl-L-homoserine + L-Cysteine <=> L-Cystathionine + Succinate (R03260, EC 2.5.1.48). Catalysed by cystathionine gamma-synthase: CVE23_21240.
- Succinate <=> Fumarate. Succinate + NAD+ <=> Fumarate + NADH + H+ (R00402, EC 1.3.1.6). Catalysed by fumarate reductase (NADH): CVE23_03430.
- Succinate <=> Succinyl-CoA. ATP + Succinate + CoA <=> ADP + Orthophosphate + Succinyl-CoA (R00405, EC 6.2.1.5). Catalysed by succinyl-CoA synthetase alpha subunit: CVE23_06885; succinyl-CoA synthetase beta subunit: CVE23_06880.
- Succinate <=> Fumarate. Quinone + Succinate <=> Hydroquinone + Fumarate (R02164, EC 1.3.5.1). Catalysed by succinate dehydrogenase flavoprotein subunit: CVE23_06860; succinate dehydrogenase iron-sulfur subunit: sdhB (CVE23_06865); succinate dehydrogenase cytochrome b subunit: CVE23_06850; succinate dehydrogenase membrane anchor subunit: sdhD (CVE23_06855); succinate dehydrogenase flavoprotein subunit: CVE23_19910; succinate dehydrogenase iron-sulfur subunit: CVE23_19915; succinate dehydrogenase subunit C: CVE23_19920; succinate dehydrogenase subunit D: CVE23_19925.
- L-Threonine <=> 2-Oxobutanoate. L-Threonine <=> 2-Oxobutanoate + Ammonia (R00996, EC 4.3.1.19). Catalysed by threonine dehydratase: ilvA.
- Penicillin <=> 6-Aminopenicillanate. Penicillin + H2O <=> Carboxylate + 6-Aminopenicillanate (R02170, EC 3.5.1.11). Catalysed by penicillin G amidase: CVE23_13025.
- Fe-coproporphyrin III <=> Coproporphyrin III. Fe-coproporphyrin III + 2 H+ <=> Coproporphyrin III + Fe2+ (R11329, EC 4.99.1.9). Catalysed by protoporphyrin/coproporphyrin ferrochelatase: CVE23_06180.
- Aminofructose 6-phosphate <=> Iminoerythrose 4-phosphate. Aminofructose 6-phosphate + D-Ribose 5-phosphate <=> Iminoerythrose 4-phosphate + Sedoheptulose 7-phosphate (R06590, EC 2.2.1.1). Catalysed by transketolase: tkt.
- AMP <=> ADP. ATP + AMP <=> 2 ADP (R00127, EC 2.7.4.3). Catalysed by adenylate kinase: CVE23_06175.
- IMP <=> 1-(5'-Phosphoribosyl)-5-formamido-4-imidazolecarboxamide. IMP + H2O <=> 1-(5'-Phosphoribosyl)-5-formamido-4-imidazolecarboxamide (R01127, EC 3.5.4.10). Catalysed by phosphoribosylaminoimidazolecarboxamide formyltransferase / IMP cyclohydrolase: purH (CVE23_01320).
- IMP <=> Xanthosine 5'-phosphate. IMP + NAD+ + H2O <=> Xanthosine 5'-phosphate + NADH + H+ (R01130, EC 1.1.1.205). Catalysed by IMP dehydrogenase: CVE23_16255.
- Xanthosine 5'-phosphate <=> Xanthine. Xanthosine 5'-phosphate + Diphosphate <=> Xanthine + 5-Phospho-alpha-D-ribose 1-diphosphate (R02142, EC 2.4.2.22, 2.4.2.8). Catalysed by hypoxanthine phosphoribosyltransferase: CVE23_16835; xanthine phosphoribosyltransferase: CVE23_17310.
- Xanthosine 5'-phosphate <=> Xanthosine. Xanthosine 5'-phosphate + H2O <=> Xanthosine + Orthophosphate (R02719, EC 3.1.3.5). Catalysed by 5'-nucleotidase / UDP-sugar diphosphatase: ushA (CVE23_06190).
- Xanthosine <=> Xanthine. Xanthosine + Orthophosphate <=> Xanthine + alpha-D-Ribose 1-phosphate (R02297, EC 2.4.2.1). Catalysed by purine-nucleoside phosphorylase: deoD (CVE23_03685); purine/pyrimidine-nucleoside phosphorylase: CVE23_05740.
- L-Asparagine <=> L-Aspartate. L-Asparagine + H2O <=> L-Aspartate + Ammonia (R00485, EC 3.5.1.1). Catalysed by L-asparaginase: CVE23_05730, CVE23_10825; L-asparaginase / beta-aspartyl-peptidase: CVE23_00720.
- Sulfate <=> Adenylyl sulfate. ATP + Sulfate <=> Diphosphate + Adenylyl sulfate (R00529, EC 2.7.7.4). Catalysed by sulfate adenylyltransferase subunit 1: CVE23_17670; sulfate adenylyltransferase subunit 2: CVE23_17675.
- L-Asparagine <=> L-Aspartate. ATP + L-Aspartate + L-Glutamine + H2O <=> AMP + Diphosphate + L-Asparagine + L-Glutamate (R00578, EC 6.3.5.4). Catalysed by asparagine synthase (glutamine-hydrolysing): asnB (CVE23_06705).
- N-Acetylornithine <=> L-Ornithine. N-Acetylornithine + H2O <=> Acetate + L-Ornithine (R00669, EC 3.5.1.16). Catalysed by acetylornithine deacetylase: CVE23_00960.
- Ethanol <=> Acetaldehyde. Ethanol + NADP+ <=> Acetaldehyde + NADPH + H+ (R00746, EC 1.1.1.2). Catalysed by alcohol dehydrogenase (NADP+): CVE23_01410.
- Ethanol <=> Acetaldehyde. Ethanol + NAD+ <=> Acetaldehyde + NADH + H+ (R00754, EC 1.1.1.1). Catalysed by S-(hydroxymethyl)glutathione dehydrogenase / alcohol dehydrogenase: CVE23_09720; acetaldehyde dehydrogenase / alcohol dehydrogenase: CVE23_10905; alcohol dehydrogenase: CVE23_12525.
- 5-Phosphoribosylamine <=> 5-Phospho-alpha-D-ribose 1-diphosphate. 5-Phosphoribosylamine + Diphosphate + L-Glutamate <=> L-Glutamine + 5-Phospho-alpha-D-ribose 1-diphosphate + H2O (R01072, EC 2.4.2.14). Catalysed by amidophosphoribosyltransferase: CVE23_14860.
- L-Leucine <=> 4-Methyl-2-oxopentanoate. L-Leucine + 2-Oxoglutarate <=> 4-Methyl-2-oxopentanoate + L-Glutamate (R01090, EC 2.6.1.42). Catalysed by branched-chain amino acid aminotransferase: CVE23_12365, CVE23_21115.
- Butanoyl-CoA <=> Crotonoyl-CoA. Butanoyl-CoA + NAD+ <=> Crotonoyl-CoA + NADH + H+ (R01171, EC 1.3.1.44). Catalysed by enoyl-[acyl-carrier protein] reductase / trans-2-enoyl-CoA reductase (NAD+): CVE23_16190.
- Phenyllactate <=> Phenylpyruvate. Phenyllactate + NAD+ <=> Phenylpyruvate + NADH + H+ (R01370, EC 1.1.1.237). Catalysed by hydroxycarboxylate dehydrogenase B: CVE23_08230, CVE23_13820.
- Phenyllactate <=> Phenylpyruvate. Phenyllactate + NADP+ <=> Phenylpyruvate + NADPH + H+ (R01371, EC 1.1.1.237). Catalysed by hydroxycarboxylate dehydrogenase B: CVE23_08230, CVE23_13820.
- alpha-D-Glucose <=> beta-D-Glucose (R01602, EC 5.1.3.3). Catalysed by aldose 1-epimerase: galM (CVE23_07020).
- beta-D-Glucose <=> beta-D-Glucose 6-phosphate. ATP + beta-D-Glucose <=> ADP + beta-D-Glucose 6-phosphate (R01600, EC 2.7.1.2). Catalysed by glucokinase: CVE23_00185.
- Apo-[acyl-carrier protein] <=> Acyl-carrier protein. CoA + Apo-[acyl-carrier protein] <=> Adenosine 3',5'-bisphosphate + Acyl-carrier protein (R01625, EC 2.7.8.7). Catalysed by holo-[acyl-carrier protein] synthase: acpS (CVE23_16545); enterobactin synthetase component D / holo-[acyl-carrier protein] synthase: CVE23_02595, CVE23_07670, CVE23_21930.
- alpha-D-Glucose <=> alpha-D-Glucose 6-phosphate. ATP + alpha-D-Glucose <=> ADP + alpha-D-Glucose 6-phosphate (R01786, EC 2.7.1.2). Catalysed by glucokinase: CVE23_00185.
- (S)-3-Hydroxybutanoyl-CoA <=> Acetoacetyl-CoA. (S)-3-Hydroxybutanoyl-CoA + NAD+ <=> Acetoacetyl-CoA + NADH + H+ (R01975, EC 1.1.1.35). Catalysed by 3-hydroxyacyl-CoA dehydrogenase / enoyl-CoA hydratase / 3-hydroxybutyryl-CoA epimerase: CVE23_15005; 3-hydroxyacyl-CoA dehydrogenase / enoyl-CoA hydratase / 3-hydroxybutyryl-CoA epimerase / enoyl-CoA isomerase: CVE23_01060.
- N-Acetylornithine <=> N-Acetyl-L-glutamate 5-semialdehyde. N-Acetylornithine + 2-Oxoglutarate <=> N-Acetyl-L-glutamate 5-semialdehyde + L-Glutamate (R02283, EC 2.6.1.11). Catalysed by acetylornithine/N-succinyldiaminopimelate aminotransferase: CVE23_20420.
- Prunasin <=> Mandelonitrile. Prunasin + H2O <=> Mandelonitrile + D-Glucose (R02558, EC 3.2.1.21). Catalysed by beta-glucosidase: CVE23_08965, CVE23_09235.
- (R,R)-Butane-2,3-diol <=> (R)-Acetoin. (R,R)-Butane-2,3-diol + NAD+ <=> (R)-Acetoin + NADH + H+ (R02946, EC 1.1.1.4). Catalysed by meso-butanediol dehydrogenase / (S,S)-butanediol dehydrogenase / diacetyl reductase: CVE23_17120.
- Prunasin <=> Amygdalin. Prunasin + D-Glucose <=> Amygdalin + H2O (R02985, EC 3.2.1.21). Catalysed by beta-glucosidase: CVE23_08965, CVE23_09235.
- (S)-3-Hydroxybutanoyl-CoA <=> Crotonoyl-CoA. (S)-3-Hydroxybutanoyl-CoA <=> Crotonoyl-CoA + H2O (R03026, EC 4.2.1.17). Catalysed by 3-hydroxyacyl-CoA dehydrogenase / enoyl-CoA hydratase / 3-hydroxybutyryl-CoA epimerase: CVE23_15005; 3-hydroxyacyl-CoA dehydrogenase / enoyl-CoA hydratase / 3-hydroxybutyryl-CoA epimerase / enoyl-CoA isomerase: CVE23_01060.
- (R)-3-(4-Hydroxyphenyl)lactate <=> 3-(4-Hydroxyphenyl)pyruvate. (R)-3-(4-Hydroxyphenyl)lactate + NAD+ <=> 3-(4-Hydroxyphenyl)pyruvate + NADH + H+ (R03337, EC 1.1.1.237). Catalysed by hydroxycarboxylate dehydrogenase B: CVE23_08230, CVE23_13820.
- (R)-3-(4-Hydroxyphenyl)lactate <=> 3-(4-Hydroxyphenyl)pyruvate. (R)-3-(4-Hydroxyphenyl)lactate + NADP+ <=> 3-(4-Hydroxyphenyl)pyruvate + NADPH + H+ (R03339, EC 1.1.1.237). Catalysed by hydroxycarboxylate dehydrogenase B: CVE23_08230, CVE23_13820.
- (S,S)-Butane-2,3-diol <=> (S)-Acetoin. (S,S)-Butane-2,3-diol + NAD+ <=> (S)-Acetoin + NADH + H+ (R03707, EC 1.1.1.76). Catalysed by meso-butanediol dehydrogenase / (S,S)-butanediol dehydrogenase / diacetyl reductase: CVE23_17120.
- 5-Phosphoribosylamine <=> 5'-Phosphoribosylglycinamide. ATP + 5-Phosphoribosylamine + Glycine <=> ADP + Orthophosphate + 5'-Phosphoribosylglycinamide (R04144, EC 6.3.4.13). Catalysed by phosphoribosylamine---glycine ligase: CVE23_01315.
- 5'-Phosphoribosylglycinamide <=> 5'-Phosphoribosyl-N-formylglycinamide. 10-Formyltetrahydrofolate + 5'-Phosphoribosylglycinamide <=> Tetrahydrofolate + 5'-Phosphoribosyl-N-formylglycinamide (R04325, EC 2.1.2.2). Catalysed by phosphoribosylglycinamide formyltransferase 1: CVE23_06410.
- 5'-Phosphoribosyl-N-formylglycinamide <=> 2-(Formamido)-N1-(5'-phosphoribosyl)acetamidine. ATP + 5'-Phosphoribosyl-N-formylglycinamide + L-Glutamine + H2O <=> ADP + Orthophosphate + 2-(Formamido)-N1-(5'-phosphoribosyl)acetamidine + L-Glutamate (R04463, EC 6.3.5.3). Catalysed by phosphoribosylformylglycinamidine synthase: CVE23_16490.
- 2-(Formamido)-N1-(5'-phosphoribosyl)acetamidine <=> Aminoimidazole ribotide. ATP + 2-(Formamido)-N1-(5'-phosphoribosyl)acetamidine <=> ADP + Orthophosphate + Aminoimidazole ribotide (R04208, EC 6.3.3.1). Catalysed by phosphoribosylformylglycinamidine cyclo-ligase: CVE23_06415.
- Aminoimidazole ribotide <=> 5-Carboxyamino-1-(5-phospho-D-ribosyl)imidazole. ATP + Aminoimidazole ribotide + HCO3- <=> ADP + Orthophosphate + 5-Carboxyamino-1-(5-phospho-D-ribosyl)imidazole (R07404, EC 6.3.4.18). Catalysed by 5-(carboxyamino)imidazole ribonucleotide synthase: CVE23_15540.
- 5-Carboxyamino-1-(5-phospho-D-ribosyl)imidazole <=> 1-(5-Phospho-D-ribosyl)-5-amino-4-imidazolecarboxylate (R07405, EC 5.4.99.18). Catalysed by 5-(carboxyamino)imidazole ribonucleotide mutase: purE (CVE23_15535).
- 1-(5-Phospho-D-ribosyl)-5-amino-4-imidazolecarboxylate <=> 1-(5'-Phosphoribosyl)-5-amino-4-(N-succinocarboxamide)-imidazole. ATP + 1-(5-Phospho-D-ribosyl)-5-amino-4-imidazolecarboxylate + L-Aspartate <=> ADP + Orthophosphate + 1-(5'-Phosphoribosyl)-5-amino-4-(N-succinocarboxamide)-imidazole (R04591, EC 6.3.2.6). Catalysed by phosphoribosylaminoimidazole-succinocarboxamide synthase: CVE23_06465.
- 1-(5'-Phosphoribosyl)-5-amino-4-(N-succinocarboxamide)-imidazole <=> 1-(5'-Phosphoribosyl)-5-amino-4-imidazolecarboxamide. 1-(5'-Phosphoribosyl)-5-amino-4-(N-succinocarboxamide)-imidazole <=> Fumarate + 1-(5'-Phosphoribosyl)-5-amino-4-imidazolecarboxamide (R04559, EC 4.3.2.2). Catalysed by adenylosuccinate lyase: CVE23_12075.
- 1-(5'-Phosphoribosyl)-5-amino-4-imidazolecarboxamide <=> 1-(5'-Phosphoribosyl)-5-formamido-4-imidazolecarboxamide. 10-Formyltetrahydrofolate + 1-(5'-Phosphoribosyl)-5-amino-4-imidazolecarboxamide <=> Tetrahydrofolate + 1-(5'-Phosphoribosyl)-5-formamido-4-imidazolecarboxamide (R04560, EC 2.1.2.3). Catalysed by phosphoribosylaminoimidazolecarboxamide formyltransferase / IMP cyclohydrolase: purH.
- 5'-Phosphoribosylglycinamide <=> 5'-Phosphoribosyl-N-formylglycinamide. Formate + ATP + 5'-Phosphoribosylglycinamide <=> ADP + Orthophosphate + 5'-Phosphoribosyl-N-formylglycinamide (R06974, EC 6.3.1.21). Catalysed by phosphoribosylglycinamide formyltransferase 2: CVE23_10680.
- (2S,3S)-3-Hydroxy-2-methylbutanoyl-CoA <=> 2-Methylacetoacetyl-CoA. (2S,3S)-3-Hydroxy-2-methylbutanoyl-CoA + NAD+ <=> 2-Methylacetoacetyl-CoA + NADH + H+ (R04203, EC 1.1.1.35). Catalysed by 3-hydroxyacyl-CoA dehydrogenase / enoyl-CoA hydratase / 3-hydroxybutyryl-CoA epimerase: CVE23_15005; 3-hydroxyacyl-CoA dehydrogenase / enoyl-CoA hydratase / 3-hydroxybutyryl-CoA epimerase / enoyl-CoA isomerase: CVE23_01060.
- (2S,3S)-3-Hydroxy-2-methylbutanoyl-CoA <=> 2-Methylbut-2-enoyl-CoA. (2S,3S)-3-Hydroxy-2-methylbutanoyl-CoA <=> 2-Methylbut-2-enoyl-CoA + H2O (R04204, EC 4.2.1.17). Catalysed by 3-hydroxyacyl-CoA dehydrogenase / enoyl-CoA hydratase / 3-hydroxybutyryl-CoA epimerase: CVE23_15005; 3-hydroxyacyl-CoA dehydrogenase / enoyl-CoA hydratase / 3-hydroxybutyryl-CoA epimerase / enoyl-CoA isomerase: CVE23_01060.
- 2-Octaprenyl-6-methoxy-1,4-benzoquinone <=> 2-Octaprenyl-3-methyl-6-methoxy-1,4-benzoquinone. 2-Octaprenyl-6-methoxy-1,4-benzoquinone + S-Adenosyl-L-methionine <=> 2-Octaprenyl-3-methyl-6-methoxy-1,4-benzoquinone + S-Adenosyl-L-homocysteine (R04990). Catalysed by demethylmenaquinone methyltransferase / 2-methoxy-6-polyprenyl-1,4-benzoquinol methylase: CVE23_00985.
- 2-Octaprenyl-3-methyl-5-hydroxy-6-methoxy-1,4-benzoquinone <=> Ubiquinone-8. 2-Octaprenyl-3-methyl-5-hydroxy-6-methoxy-1,4-benzoquinone + S-Adenosyl-L-methionine <=> Ubiquinone-8 + S-Adenosyl-L-homocysteine (R05614, EC 2.1.1.64). Catalysed by 2-polyprenyl-6-hydroxyphenyl methylase / 3-demethylubiquinone-9 3-methyltransferase: CVE23_06260.
- meso-2,3-Butanediol <=> (R)-Acetoin. meso-2,3-Butanediol + NAD+ <=> (R)-Acetoin + NADH + H+ (R10505, EC 1.1.1.-). Catalysed by meso-butanediol dehydrogenase / (S,S)-butanediol dehydrogenase / diacetyl reductase: CVE23_17120.
- Tabtoxinine-beta-lactam <=> N1-Acetyl-tabtoxinine-beta-lactam. Acetyl-CoA + Tabtoxinine-beta-lactam <=> CoA + N1-Acetyl-tabtoxinine-beta-lactam (R10893, EC 2.3.1.-). Catalysed by acetyltransferase: CVE23_01120.
- Links Sinigrin and Sinigrin-6-phosphate. Sinigrin + Protein N(pi)-phospho-L-histidine <=> Sinigrin-6-phosphate + Protein histidine (R13791, EC 2.7.1.-). Catalysed by beta-glucoside PTS system EIICBA component: CVE23_02085, CVE23_13435, CVE23_18110.
- UDP-glucose <=> D-Glucose 1-phosphate. UTP + D-Glucose 1-phosphate <=> Diphosphate + UDP-glucose (R00289, EC 2.7.7.9). Catalysed by UTP--glucose-1-phosphate uridylyltransferase: CVE23_07225, galU (CVE23_10890).
- UDP-glucose <=> Amylose. UDP-glucose + Amylose <=> UDP + Amylose (R00292, EC 2.4.1.11). Catalysed by glycogen synthase: CVE23_07140, CVE23_07145, CVE23_07150.
- D-Fructose <=> D-Fructose 6-phosphate. ATP + D-Fructose <=> ADP + D-Fructose 6-phosphate (R00760, EC 2.7.1.4). Catalysed by fructokinase: CVE23_01910, CVE23_05770.
- Sucrose <=> D-Fructose. Sucrose + H2O <=> D-Fructose + D-Glucose (R00801, EC 3.2.1.20, 3.2.1.26). Catalysed by alpha-glucosidase: CVE23_13765; beta-fructofuranosidase: CVE23_01895.
- Enzyme N6-(dihydrolipoyl)lysine + NAD+ <=> Enzyme N6-(lipoyl)lysine + NADH + H+ (R07618, EC 1.8.1.4). Catalysed by dihydrolipoyl dehydrogenase: lpdA.
- Sinigrin-6-phosphate + H2O <=> Allyl isothiocyanate + Sulfate + D-Glucose 6-phosphate (R13792, EC 3.2.1.86). Catalysed by 6-phospho-beta-glucosidase: CVE23_02090, CVE23_13430, CVE23_18100, CVE23_18105, CVE23_18150.

[Other genes on the map]
- CVE23_20675: thiosulfate sulfurtransferase GlpE [K02439; EC 2.8.1.1]
- CVE23_13880: phosphate acyltransferase PlsX [K03621; EC 2.3.1.274]
- aguB (CVE23_21340): N-carbamoylputrescine amidase [K12251; EC 3.5.1.53]
- CVE23_05630: pyoverdine biosynthesis protein PvcA [K22952; EC 4.1.99.24]
- CVE23_03655: SCP2 domain-containing protein [K24843]
- CVE23_08405: AcsD protein [K28704; EC 6.3.2.-]

Name of this pathway: Biosynthesis of secondary metabolites - Dickeya fangzhongdai DSM 101947
KEGG pathway dfn01110

[Modules complete in this genome]
- Valine/isoleucine biosynthesis, pyruvate => valine / 2-oxobutanoate => isoleucine (M00019)
- Cysteine biosynthesis, serine => cysteine (M00021)
- Shikimate pathway, phosphoenolpyruvate + erythrose-4P => chorismate (M00022)
- Tryptophan biosynthesis, chorismate => tryptophan (M00023)
- Phenylalanine biosynthesis, chorismate => phenylpyruvate => phenylalanine (M00024)
- Riboflavin biosynthesis, plants and bacteria, GTP => riboflavin/FMN/FAD (M00125)
- Histidine biosynthesis, PRPP => histidine (M00026)
- Glyoxylate cycle (M00012)
- Menaquinone biosynthesis, chorismate (+ polyprenyl-PP) => menaquinol (M00116)
- Ubiquinone biosynthesis, prokaryotes, chorismate (+ polyprenyl-PP) => ubiquinol (M00117)
- Pantothenate biosynthesis, valine/L-aspartate => pantothenate (M00119)
- Threonine biosynthesis, aspartate => homoserine => threonine (M00018)
- Heme biosynthesis, plants and bacteria, glutamate => heme (M00121)
- Leucine biosynthesis, 2-oxoisovalerate => 2-oxoisocaproate (M00432)
- Siroheme biosynthesis, glutamyl-tRNA => siroheme (M00846)
- dTDP-L-Rha biosynthesis, Glc-1P => dTDP-L-Rha (M00793)
- Ubiquinone biosynthesis, O2-independent, prokaryotes, chorismate (+ polyprenyl-PP) => ubiquinol (M00989)
- Achromobactin biosynthesis, serine + citrate => achromobactin (M01058)

[Related pathways]
- Glycolysis / Gluconeogenesis; Citrate cycle (TCA cycle); Pentose phosphate pathway; Ascorbate and aldarate metabolism; Ubiquinone and other terpenoid-quinone biosynthesis; Arginine biosynthesis; Purine metabolism; Alanine, aspartate and glutamate metabolism; Glycine, serine and threonine metabolism; Monobactam biosynthesis; Cysteine and methionine metabolism; Valine, leucine and isoleucine degradation; Valine, leucine and isoleucine biosynthesis; Lysine biosynthesis; Carbapenem biosynthesis; Histidine metabolism; Tryptophan metabolism; Phenylalanine, tyrosine and tryptophan biosynthesis; Novobiocin biosynthesis; Phosphonate and phosphinate metabolism; Cyanoamino acid metabolism; Starch and sucrose metabolism; Streptomycin biosynthesis; Polyketide sugar unit biosynthesis; Acarbose and validamycin biosynthesis; Glycerophospholipid metabolism; alpha-Linolenic acid metabolism; Glyoxylate and dicarboxylate metabolism; Butanoate metabolism; Riboflavin metabolism; Pantothenate and CoA biosynthesis; Porphyrin metabolism; Terpenoid backbone biosynthesis; Biosynthesis of various other secondary metabolites; Biosynthesis of various antibiotics; Biosynthesis of various plant secondary metabolites; Biosynthesis of siderophore group nonribosomal peptides
